Ubiquinone and other terpenoid-quinone biosynthesis in Campylobacter concisus
Subsystem of 199.901 (emmamglass/PATHGENN), a genome-scale metabolic model of Campylobacter concisus. It holds 17 reactions and 17 genes.
The model file names no subsystems; reactions are grouped by the subsystem or pathway that their identifiers have in BiGG, VMH, KEGG or MetaCyc, so a group may be only a fragment of its pathway.
The model names genes by KEGG entries, such as cbu:CBU_0350. These are probably homologs, not this organism's own genes.

1. R05614 (rxn32357_c), EC 2.1.1.64
   2-Octaprenyl-3-methyl-5-hydroxy-6-methoxy-1,4-benzoquinone + S-Adenosyl-L-methionine <=> S-Adenosyl-homocysteine + Ubiquinone-8 + 3 H+  (cytosol)
   Genes: cbu:CBU_0350 or lha:LHA_1454 or oni:Osc7112_3696 or csm:CSUB8521_0051

2. S-Adenosyl-L-Methionine:3-(All-Trans-Octaprenyl)Benzene-1,2-Diol 2-O-Methyltransferase (rxn03395_c), EC 2.1.1.222
   2-Octaprenyl-6-hydroxyphenol + S-Adenosyl-L-methionine <=> 2-Octaprenyl-6-methoxyphenol + S-Adenosyl-homocysteine + H+  (cytosol)
   Genes: cbu:CBU_0350 or lha:LHA_1454 or oni:Osc7112_3696 or csm:CSUB8521_0051

3. S-Adenosyl-L-Methionine:3-Polyprenylcatechol 1-O-Methyltransferase; (rxn33220_c), EC 2.1.1.-, 2.1.1.222
   3-Polyprenylcatechol + S-Adenosyl-L-methionine <=> 2-Polyprenyl-6-methoxyphenol + S-Adenosyl-homocysteine + H+  (cytosol)
   Genes: cbu:CBU_0350 or lha:LHA_1454 or oni:Osc7112_3696 or csm:CSUB8521_0051

4. R08781 (rxn15785_c), EC 2.1.1.114, 2.1.1.64
   2-Polyprenyl-3-methyl-5-hydroxy-6-methoxy-1,4-benzoquinone + S-Adenosyl-L-methionine <=> Q + S-Adenosyl-homocysteine  (cytosol)
   Genes: cbu:CBU_0350 or lha:LHA_1454 or oni:Osc7112_3696 or csm:CSUB8521_0051

5. R08774 (rxn15783_c), EC 2.1.1.201
   2-Polyprenyl-6-methoxy-1,4-benzoquinone + S-Adenosyl-L-methionine <=> 2-Polyprenyl-3-methyl-6-methoxy-1,4-benzoquinone + S-Adenosyl-homocysteine + H+  (cytosol)
   Genes: str:Sterm_1867 or cco:CCC13826_1597

6. S-Adenosyl-L-Methione:Demethylmenaquinone Methyltransferase (rxn06831_c), EC 2.1.1.163
   2dmmq7 + S-Adenosyl-L-methionine <=> S-Adenosyl-homocysteine + H+ + mql7  (cytosol)
   Genes: str:Sterm_1867 or cco:CCC13826_1597

7. S-adenosyl-L-methione:demethylmenaquinol methyltransferase (rxn16584_c), EC 2.1.1.163
   Demethylmenaquinol + S-Adenosyl-L-methionine <=> S-Adenosyl-homocysteine + H+ + Menaquinol  (cytosol)
   Genes: str:Sterm_1867 or cco:CCC13826_1597

8. Nadh:Menaquinone Oxidoreductase (rxn11156_c), EC 1.6.5.2
   NADH + H+ + mql7 <=> NAD + Menaquinol  (cytosol)
   Genes: koa:H3L93_05365 or meth:MBMB1_1731

9. R08588 (rxn15754_c), EC 1.21.-.-
   Dehypoxanthine futalosine => Cyclic de-hypoxanthine futalosine + 2 H+  (cytosol)
   Genes: cco:CCC13826_1528 or tjr:TherJR_1770

10. Tyrosine Transaminase (rxn37937_c), EC 2.6.1.1, 2.6.1.5, 2.6.1.57
   L-Tyrosine + 2-Oxoglutarate <=> L-Glutamate + p-hydroxyphenylpyruvate  (cytosol)
   Genes: cco:CCC13826_1590 or cco:CCC13826_1274

11. 4-hydroxy-3-polyprenylbenzoate carboxy-lyase (rxn33766_c), EC 4.1.1.-
   2-Polyprenylphenol + CO2 <=> 4-Hydroxy-3-polyprenylbenzoate + H+  (cytosol)
   Genes: cco:CCC13826_1045 or cco:CCC13826_1269

12. Polyisopentenylpyrolinate:4-hydroxybenzoate nonaprenyltransferase (rxn11643_c), EC 2.5.1.-, 2.5.1.39
   Polyprenyl diphosphate + 4-Hydroxybenzoate <=> PPi + H+ + 4-Hydroxy-3-polyprenylbenzoate  (cytosol)
   Genes: cco:CCC13826_1159

13. 4-Hydroxybenzoyl-CoA hydrolase (rxn00965_c), EC 3.1.2.23
   4-Hydroxybenzoyl-CoA + H2O => 4-Hydroxybenzoate + CoA + H+  (cytosol)
   Genes: apac:S7S_06315 or palc:A0T30_16225

14. All-Trans-Octaprenyl-Diphosphate:4-Hydroxybenzoate 3-Octaprenyltransferase (rxn03893_c), EC 2.5.1.-, 2.5.1.39
   4-Hydroxybenzoate + Farnesylfarnesylgeraniol => 3-Octaprenyl-4-hydroxybenzoate + PPi + H+  (cytosol)
   Genes: cco:CCC13826_1159

15. chorismate pyruvate-lyase (4-hydroxybenzoate-forming) (rxn00966_c), EC 4.1.3.40
   Pyruvate + 4-Hydroxybenzoate => Chorismate  (cytosol)

16. rxn03397_c, EC 2.1.1.201
   2-Octaprenyl-6-methoxy-1,4-benzoquinone + S-Adenosyl-L-methionine => 2-Octaprenyl-3-methyl-6-methoxy-1,4-benzoquinone + S-Adenosyl-homocysteine + H+  (cytosol)
   Genes: str:Sterm_1867 or cco:CCC13826_1597

17. rxn04674 (rxn04674_c), EC 2.1.1.163
   Demethylphylloquinone + S-Adenosyl-L-methionine => Vitamin K1 + S-Adenosyl-homocysteine + H+  (cytosol)
   Genes: str:Sterm_1867 or cco:CCC13826_1597

Genes: cbu:CBU_0350, lha:LHA_1454, oni:Osc7112_3696, csm:CSUB8521_0051, cco:CCC13826_1528, tjr:TherJR_1770, koa:H3L93_05365, meth:MBMB1_1731, cco:CCC13826_1590, cco:CCC13826_1274, cco:CCC13826_1045, cco:CCC13826_1269, apac:S7S_06315, palc:A0T30_16225, cco:CCC13826_1159, str:Sterm_1867, cco:CCC13826_1597